Path2Models BMID000000142425: Nitrotoluene degradation
Organism: Calothrix sp. PCC 6303
4 reactions and 3 genes.
The model assigns no subsystems; reactions are grouped by the KEGG pathway of their KEGG reaction, so a group may be only a fragment of its pathway. Arrows are two-way because the pipeline did not curate directions.

- 2,4-Diamino-6-nitrotoluene <=> 2,4-Diamino-6-hydroxylaminotoluene in the intracellular. R08034 (EC 1.12.7.2, 1.12.99.6, 1.2.7.1, 1.2.7.4, 1.2.99.2, 2.1.1.245), encoded by Cal6303_0413 or Cal6303_0414. KEGG R08034.
- H2O + 2-hydroxylamino-4,6-dinitrotoluene + 2 NAD(+) <=> 2 H(+) + 2 NADH(2-) + 2,4,6-trinitrotoluene in the intracellular. R08042 (EC 1.-.-.-), encoded by Cal6303_1851. KEGG R08042.
- 2 H(+) + 2 NADH(2-) + 2,4,6-trinitrotoluene <=> 4-hydroxylamino-2,6-dinitrotoluene + H2O + 2 NAD(+) in the intracellular. R08017 (EC 1.-.-.-), encoded by Cal6303_1851. KEGG R08017.
- 2 H(+) + 2,4,6-trinitrotoluene + 2 NADPH <=> 4-hydroxylamino-2,6-dinitrotoluene + H2O + 2 NADP(+) in the intracellular. R08014 (EC 1.-.-.-, 1.7.1.-), encoded by Cal6303_1851. KEGG R08014.

Genes: Cal6303_0413, Cal6303_0414, Cal6303_1851